A KEGG organism pathway
Organism: Campylobacter jejuni subsp. jejuni IA3902 (Prokaryotes > Bacteria > Campylobacterota > Campylobacter)
Genes are placed on KEGG's reference pathway by orthology. The organism may not use every step.

[Reaction sequence 1]
(1) D-Fructose 6-phosphate => D-Glucosamine 6-phosphate. L-Glutamine + D-Fructose 6-phosphate <=> L-Glutamate + D-Glucosamine 6-phosphate (R00768, EC 2.6.1.16). Catalysed by glutamine---fructose-6-phosphate transaminase (isomerizing): glmS (CJSA_1300).
(2) D-Glucosamine 6-phosphate => alpha-D-Glucosamine 1-phosphate. alpha-D-Glucosamine 1-phosphate <=> D-Glucosamine 6-phosphate (R02060, EC 5.4.2.10). Catalysed by phosphoglucosamine mutase: glmM (CJSA_0333).
(3) alpha-D-Glucosamine 1-phosphate => N-Acetyl-alpha-D-glucosamine 1-phosphate. Acetyl-CoA + alpha-D-Glucosamine 1-phosphate <=> CoA + N-Acetyl-alpha-D-glucosamine 1-phosphate (R05332, EC 2.3.1.157). Catalysed by bifunctional UDP-N-acetylglucosamine pyrophosphorylase / glucosamine-1-phosphate N-acetyltransferase: glmU (CJSA_0776).
(4) N-Acetyl-alpha-D-glucosamine 1-phosphate => UDP-N-acetyl-alpha-D-glucosamine. UTP + N-Acetyl-alpha-D-glucosamine 1-phosphate <=> Diphosphate + UDP-N-acetyl-alpha-D-glucosamine (R00416, EC 2.7.7.23). Catalysed by bifunctional UDP-N-acetylglucosamine pyrophosphorylase / glucosamine-1-phosphate N-acetyltransferase: glmU.
(5) UDP-N-acetyl-alpha-D-glucosamine => UDP-N-acetyl-3-(1-carboxyvinyl)-D-glucosamine. Phosphoenolpyruvate + UDP-N-acetyl-alpha-D-glucosamine <=> UDP-N-acetyl-3-(1-carboxyvinyl)-D-glucosamine + Orthophosphate (R00660, EC 2.5.1.7). Catalysed by UDP-N-acetylglucosamine 1-carboxyvinyltransferase: murA (CJSA_0813).
(6) UDP-N-acetyl-3-(1-carboxyvinyl)-D-glucosamine => UDP-N-acetylmuramate. UDP-N-acetylmuramate + NAD+ <=> UDP-N-acetyl-3-(1-carboxyvinyl)-D-glucosamine + NADH + H+ (R03191, EC 1.3.1.98). Catalysed by UDP-N-acetylmuramate dehydrogenase: murB (CJSA_1587). Alternatively: UDP-N-acetylmuramate + NADP+ <=> UDP-N-acetyl-3-(1-carboxyvinyl)-D-glucosamine + NADPH + H+ (R03192, EC 1.3.1.98). Catalysed by UDP-N-acetylmuramate dehydrogenase: murB.

[Reaction sequence 2]
(1) UDP-N-acetyl-alpha-D-glucosamine => UDP-2-acetamido-2,6-dideoxy-beta-L-arabino-hexos-4-ulose. UDP-N-acetyl-alpha-D-glucosamine <=> UDP-2-acetamido-2,6-dideoxy-beta-L-arabino-hexos-4-ulose + H2O (R09697, EC 4.2.1.115). Catalysed by UDP-N-acetylglucosamine 4,6-dehydratase: pseB (CJSA_1231).
(2) UDP-2-acetamido-2,6-dideoxy-beta-L-arabino-hexos-4-ulose => UDP-4-amino-4,6-dideoxy-N-acetyl-beta-L-altrosamine. UDP-4-amino-4,6-dideoxy-N-acetyl-beta-L-altrosamine + 2-Oxoglutarate <=> UDP-2-acetamido-2,6-dideoxy-beta-L-arabino-hexos-4-ulose + L-Glutamate (R09825, EC 2.6.1.92). Catalysed by UDP-4-amino-4,6-dideoxy-L-N-acetyl-beta-L-altrosamine transaminase: pseC (CJSA_1232).
(3) UDP-4-amino-4,6-dideoxy-N-acetyl-beta-L-altrosamine => UDP-2,4-bis(acetamido)-2,4,6-trideoxy-beta-L-altropyranose. UDP-4-amino-4,6-dideoxy-N-acetyl-beta-L-altrosamine + Acetyl-CoA <=> UDP-2,4-bis(acetamido)-2,4,6-trideoxy-beta-L-altropyranose + CoA (R09842, EC 2.3.1.202). Catalysed by UDP-4-amino-4,6-dideoxy-N-acetyl-beta-L-altrosamine N-acetyltransferase: pseH (CJSA_1251).
(4) UDP-2,4-bis(acetamido)-2,4,6-trideoxy-beta-L-altropyranose => 2,4-Bis(acetamido)-2,4,6-trideoxy-beta-L-altropyranose. UDP-2,4-bis(acetamido)-2,4,6-trideoxy-beta-L-altropyranose + H2O <=> 2,4-Bis(acetamido)-2,4,6-trideoxy-beta-L-altropyranose + UDP (R09834, EC 3.6.1.57). Catalysed by UDP-2,4-diacetamido-2,4,6-trideoxy-beta-L-altropyranose hydrolase: pseG (CJSA_1250).
(5) 2,4-Bis(acetamido)-2,4,6-trideoxy-beta-L-altropyranose => Pseudaminic acid. 2,4-Bis(acetamido)-2,4,6-trideoxy-beta-L-altropyranose + Phosphoenolpyruvate + H2O <=> Pseudaminic acid + Orthophosphate (R09841, EC 2.5.1.97). Catalysed by pseudaminic acid synthase: pseI (CJSA_1255).
(6) Pseudaminic acid => CMP-pseudaminic acid. Pseudaminic acid + CTP <=> CMP-pseudaminic acid + Diphosphate (R09843, EC 2.7.7.81). Catalysed by pseudaminic acid cytidylyltransferase: pseF (CJSA_1249).

[Reaction sequence 3]
(1) Sedoheptulose 7-phosphate <=> D-glycero-beta-D-manno-Heptose 7-phosphate (R05645, EC 5.3.1.28). Catalysed by D-sedoheptulose 7-phosphate isomerase: gmhA (CJSA_1089).
(2) D-glycero-beta-D-manno-Heptose 7-phosphate => D-glycero-beta-D-manno-Heptose 1,7-bisphosphate. ATP + D-glycero-beta-D-manno-Heptose 7-phosphate <=> ADP + D-glycero-beta-D-manno-Heptose 1,7-bisphosphate (R05646, EC 2.7.1.167). Catalysed by D-beta-D-heptose 7-phosphate kinase / D-beta-D-heptose 1-phosphate adenosyltransferase: hldE (CJSA_1090).
(3) D-glycero-beta-D-manno-Heptose 1,7-bisphosphate => D-glycero-beta-D-manno-Heptose 1-phosphate. D-glycero-beta-D-manno-Heptose 1,7-bisphosphate + H2O <=> D-glycero-beta-D-manno-Heptose 1-phosphate + Orthophosphate (R05647, EC 3.1.3.82). Catalysed by D-glycero-D-manno-heptose 1,7-bisphosphate phosphatase: gmhB (CJSA_1092).
(4) D-glycero-beta-D-manno-Heptose 1-phosphate => ADP-D-glycero-beta-D-manno-heptose. ATP + D-glycero-beta-D-manno-Heptose 1-phosphate <=> Diphosphate + ADP-D-glycero-beta-D-manno-heptose (R05644, EC 2.7.7.70). Catalysed by D-beta-D-heptose 7-phosphate kinase / D-beta-D-heptose 1-phosphate adenosyltransferase: hldE.
(5) ADP-D-glycero-beta-D-manno-heptose <=> ADP-L-glycero-beta-D-manno-heptose (R05176, EC 5.1.3.20). Catalysed by ADP-L-glycero-D-manno-heptose 6-epimerase: hldD (CJSA_1091).

[Reaction sequence 4]
(1) D-Ribulose 5-phosphate => D-Arabinose 5-phosphate. D-Arabinose 5-phosphate <=> D-Ribulose 5-phosphate (R01530, EC 5.3.1.13). Catalysed by arabinose-5-phosphate isomerase: kpsF (CJSA_1368).
(2) D-Arabinose 5-phosphate => 3-Deoxy-D-manno-octulosonate 8-phosphate. 3-Deoxy-D-manno-octulosonate 8-phosphate + Orthophosphate <=> Phosphoenolpyruvate + D-Arabinose 5-phosphate + H2O (R03254, EC 2.5.1.55). Catalysed by 2-dehydro-3-deoxyphosphooctonate aldolase (KDO 8-P synthase): kdsA (CJSA_0357).
(3) 3-Deoxy-D-manno-octulosonate 8-phosphate => 3-Deoxy-D-manno-octulosonate. 3-Deoxy-D-manno-octulosonate 8-phosphate + H2O <=> 3-Deoxy-D-manno-octulosonate + Orthophosphate (R03350, EC 3.1.3.45). Catalysed by 3-deoxy-D-manno-octulosonate 8-phosphate phosphatase (KDO 8-P phosphatase): CJSA_0614.
(4) 3-Deoxy-D-manno-octulosonate => CMP-3-deoxy-D-manno-octulosonate. CTP + 3-Deoxy-D-manno-octulosonate <=> Diphosphate + CMP-3-deoxy-D-manno-octulosonate (R03351, EC 2.7.7.38). Catalysed by 3-deoxy-manno-octulosonate cytidylyltransferase (CMP-KDO synthetase): kdsB (CJSA_0769).

[Reaction sequence 5]
(1) UDP-N-acetyl-alpha-D-glucosamine => N-Acetyl-D-mannosamine. UDP-N-acetyl-alpha-D-glucosamine + H2O <=> N-Acetyl-D-mannosamine + UDP (R00414, EC 3.2.1.183). Catalysed by UDP-N-acetylglucosamine 2-epimerase (hydrolysing): neuC1 (CJSA_1084).
(2) N-Acetyl-D-mannosamine => N-Acetylneuraminate. N-Acetylneuraminate + Orthophosphate <=> N-Acetyl-D-mannosamine + Phosphoenolpyruvate + H2O (R01804, EC 2.5.1.56). Catalysed by N-acetylneuraminate synthase: neuB1 (CJSA_1083).
(3) N-Acetylneuraminate <=> CMP-N-acetylneuraminate. CTP + N-Acetylneuraminate <=> Diphosphate + CMP-N-acetylneuraminate (R01117, EC 2.7.7.43). Catalysed by N-acylneuraminate cytidylyltransferase: neuA1 (CJSA_1085).

[Reaction sequence 6]
(1) UDP-N-acetyl-alpha-D-glucosamine => UDP-2-acetamido-4-dehydro-2,6-dideoxyglucose. UDP-N-acetyl-alpha-D-glucosamine <=> UDP-2-acetamido-4-dehydro-2,6-dideoxyglucose + H2O (R10266, EC 4.2.1.135). Catalysed by UDP-N-acetylglucosamine 4,6-dehydratase: pglF (CJSA_1062).
(2) UDP-2-acetamido-4-dehydro-2,6-dideoxyglucose => UDP-2-acetamido-4-amino-2,4,6-trideoxy-alpha-D-glucose. UDP-2-acetamido-4-amino-2,4,6-trideoxy-alpha-D-glucose + 2-Oxoglutarate <=> UDP-2-acetamido-4-dehydro-2,6-dideoxyglucose + L-Glutamate (R04529, EC 2.6.1.34). Catalysed by UDP-N-acetylbacillosamine transaminase: pglE (CJSA_1063).
(3) UDP-2-acetamido-4-amino-2,4,6-trideoxy-alpha-D-glucose => UDP-N,N'-diacetylbacillosamine. UDP-2-acetamido-4-amino-2,4,6-trideoxy-alpha-D-glucose + Acetyl-CoA <=> UDP-N,N'-diacetylbacillosamine + CoA (R10099, EC 2.3.1.203). Catalysed by UDP-N-acetylbacillosamine N-acetyltransferase: pglD (CJSA_1065).

[Reaction sequence 7]
(1) UDP-N,N'-diacetylbacillosamine => 2,4-Diacetamido-2,4,6-trideoxy-D-mannopyranose. UDP-N,N'-diacetylbacillosamine + H2O <=> UDP + 2,4-Diacetamido-2,4,6-trideoxy-D-mannopyranose (R10187, EC 3.2.1.184). Catalysed by GDP/UDP-N,N'-diacetylbacillosamine 2-epimerase (hydrolysing): neuC2 (CJSA_1264).
(2) 2,4-Diacetamido-2,4,6-trideoxy-D-mannopyranose => N,N'-Diacetyllegionaminate. 2,4-Diacetamido-2,4,6-trideoxy-D-mannopyranose + Phosphoenolpyruvate + H2O <=> N,N'-Diacetyllegionaminate + Orthophosphate (R10304, EC 2.5.1.101). Catalysed by N,N'-diacetyllegionaminate synthase: neuB2 (CJSA_1263).
(3) N,N'-Diacetyllegionaminate => CMP-N,N'-diacetyllegionaminate. CTP + N,N'-Diacetyllegionaminate <=> CMP-N,N'-diacetyllegionaminate + Diphosphate (R10182, EC 2.7.7.82). Catalysed by CMP-N,N'-diacetyllegionaminic acid synthase: ptmB (CJSA_1267).

[Reaction sequence 8 (genes listed for only part of it)]
(1) alpha-D-Glucose => alpha-D-Glucose 6-phosphate. Reaction R01786 or R02189. No gene is listed for this step.
(2) alpha-D-Glucose 6-phosphate => D-Glucose 1-phosphate. D-Glucose 1-phosphate <=> alpha-D-Glucose 6-phosphate (R00959, EC 5.4.2.2). Catalysed by phosphomannomutase / phosphoglucomutase: algC (CJSA_1338).
(3) D-Glucose 1-phosphate => UDP-glucose. UTP + D-Glucose 1-phosphate <=> Diphosphate + UDP-glucose (R00289, EC 2.7.7.9). Catalysed by UTP--glucose-1-phosphate uridylyltransferase: galU (CJSA_1452).

[Reaction sequence 9 (genes listed for only part of it)]
(1) Sedoheptulose 7-phosphate <=> D-glycero-alpha-D-manno-Heptose 7-phosphate (R09769, EC 5.3.1.28). Catalysed by D-sedoheptulose 7-phosphate isomerase: gmhA.
(2) D-glycero-alpha-D-manno-Heptose 7-phosphate => D-glycero-alpha-D-manno-Heptose 1,7-bisphosphate. Reaction R09770. No gene is listed for this step.
(3) D-glycero-alpha-D-manno-Heptose 1,7-bisphosphate => D-glycero-alpha-D-manno-Heptose 1-phosphate. D-glycero-alpha-D-manno-Heptose 1,7-bisphosphate + H2O <=> D-glycero-alpha-D-manno-Heptose 1-phosphate + Orthophosphate (R09771, EC 3.1.3.83). Catalysed by D-glycero-D-manno-heptose 1,7-bisphosphate phosphatase: gmhB.
(4) D-glycero-alpha-D-manno-Heptose 1-phosphate => GDP-D-glycero-alpha-D-manno-heptose. Reaction R09772. No gene is listed for this step.

[Further reactions]
  N-Acetyl-D-mannosamine 6-phosphate => N-Acetylneuraminate 9-phosphate. N-Acetylneuraminate 9-phosphate + Orthophosphate <=> N-Acetyl-D-mannosamine 6-phosphate + Phosphoenolpyruvate + H2O (R04435, EC 2.5.1.56). Catalysed by N-acetylneuraminate synthase: neuB1.
  UDP-2-acetamido-2-deoxy-alpha-D-ribo-hex-3-uluronate => UDP-2-acetamido-3-amino-2,3-dideoxy-alpha-D-glucuronate. UDP-2-acetamido-2-deoxy-alpha-D-ribo-hex-3-uluronate + L-Glutamate <=> UDP-2-acetamido-3-amino-2,3-dideoxy-alpha-D-glucuronate + 2-Oxoglutarate (R10141, EC 2.6.1.98). Catalysed by UDP-2-acetamido-2-deoxy-ribo-hexuluronate aminotransferase: CJSA_0475.
  D-Mannose 6-phosphate <=> D-Mannose 1-phosphate (R01818, EC 5.4.2.8). Catalysed by phosphomannomutase / phosphoglucomutase: algC.
  GDP-4-dehydro-6-deoxy-D-mannose => GDP-4-amino-4,6-dideoxy-alpha-D-mannose. GDP-4-amino-4,6-dideoxy-alpha-D-mannose + 2-Oxoglutarate <=> GDP-4-dehydro-6-deoxy-D-mannose + L-Glutamate (R10460, EC 2.6.1.102). Catalysed by perosamine synthetase: CJSA_1258.
  UDP-glucose <=> UDP-alpha-D-galactose (R00291, EC 5.1.3.2). Catalysed by UDP-glucose 4-epimerase: galE (CJSA_1073).
  alpha-D-Glucose 6-phosphate <=> D-Fructose 6-phosphate (R13199, EC 5.3.1.9). Catalysed by glucose-6-phosphate isomerase: pgi (CJSA_1451).

This pathway is Biosynthesis of nucleotide sugars - Campylobacter jejuni subsp. jejuni IA3902.
KEGG pathway cji01250
Class: Pathway map

[Modules complete in this genome]
  CMP-KDO biosynthesis, ribulose-5P => CMP-KDO (M00063)
  ADP-LDmanHep biosynthesis, sedoheptulose-7P => ADP-LDmanHep (M00064)
  CMP-Neu5Ac biosynthesis, bacteria, UDP-GlcNAc => CMP-Neu5Ac (M00922)
  UDP-GlcNAc biosynthesis, prokaryotes, Fru-6P => UDP-GlcNAc (M00909)
  UDP-MurNAc biosynthesis, Fru-6P => UDP-MurNAc (M00995)
  CMP-Pse5Ac7Ac biosynthesis, UDP-GlcNAc => CMP-Pse5Ac7Ac (M01007)
  UDP-BacNAc4NAc biosynthesis, UDP-GlcNAc => UDP-BacNAc4NAc (M01010)
  CMP-Leg5Ac7Ac biosynthesis, UDP-BacNAc4NAc => CMP-Leg5Ac7Ac (M01011)
